Transport in an organism or community that the file does not name
Subsystem of BR_LR_Cellulose (itsamit/BovineGut), a genome-scale metabolic model of an organism or community that the file does not name. It holds 150 reactions and 82 genes.
The model file names no subsystems; reactions are grouped by the subsystem or pathway that their identifiers have in BiGG, VMH, KEGG or MetaCyc, so a group may be only a fragment of its pathway.

1. L-methionine R-oxide transport via ABC system (rxn05614_c0br)
   L-methionine R-oxide [extracellular space] + H2O [c0br] + ATP [c0br] => L-methionine R-oxide [c0br] + ADP [c0br] + Phosphate [c0br] + H+ [c0br]
   Genes: unknown gene and (fig|6666666.1104739.peg.738 or fig|6666666.1104739.peg.456 or fig|6666666.1104739.peg.749) and (fig|6666666.1104739.peg.750 or fig|6666666.1104739.peg.454 or fig|6666666.1104739.peg.736)

2. Lead (Pb+2) ABC transporter (rxn10344_c0br)
   Pb [c0br] + H2O [c0br] + ATP [c0br] => Pb [extracellular space] + ADP [c0br] + Phosphate [c0br] + H+ [c0br]
   Genes: fig|6666666.1104739.peg.1484 or fig|6666666.1104739.peg.1371

3. salicin transport via PEP:Pyr PTS (rxn05647_c0br)
   Salicin [extracellular space] + Phosphoenolpyruvate [c0br] <=> Salicin-6P [c0br] + Pyruvate [c0br]
   Genes: (fig|6666666.1104739.peg.904) and unknown gene and (fig|6666666.1104739.peg.904) and (fig|6666666.1104739.peg.1022) and (fig|6666666.1104739.peg.904)

4. D-glucosamine transport via PEP:Pyr PTS (rxn05569_c0br)
   GLUM [extracellular space] + Phosphoenolpyruvate [c0br] <=> D-Glucosamine phosphate [c0br] + Pyruvate [c0br]
   Genes: unknown gene and (fig|6666666.1104739.peg.1022)

5. D-fructose transport via PEP:Pyr PTS (rxn05560_c0br)
   D-Fructose [extracellular space] + Phosphoenolpyruvate [c0br] <=> D-fructose-1-phosphate [c0br] + Pyruvate [c0br]
   Genes: unknown genes and (fig|6666666.1104739.peg.1022) and unknown gene

6. mannitol transport via PEP:Pyr PTS (rxn05617_c0br)
   D-Mannitol [extracellular space] + Phosphoenolpyruvate [c0br] <=> D-mannitol-1-phosphate [c0br] + Pyruvate [c0br]
   Genes: unknown genes and (fig|6666666.1104739.peg.1022) and unknown genes

7. maltose transport via PEP:Pyr PTS (rxn05607_c0br)
   Maltose [extracellular space] + Phosphoenolpyruvate [c0br] <=> maltose-6-phosphate [c0br] + Pyruvate [c0br]
   Genes: unknown genes and (fig|6666666.1104739.peg.1022)

8. sucrose transport via PEP:Pyr PTS (rxn05655_c0br)
   Sucrose [extracellular space] + Phosphoenolpyruvate [c0br] <=> 6-Phosphosucrose [c0br] + Pyruvate [c0br]
   Genes: unknown gene and (fig|6666666.1104739.peg.1022) and unknown genes

9. Galactitol transport via PEP:Pyr PTS (rxn05567_c0br)
   Dulcose [extracellular space] + Phosphoenolpyruvate [c0br] <=> Galactitol 1-phosphate [c0br] + Pyruvate [c0br]
   Genes: unknown genes and (fig|6666666.1104739.peg.1022)

10. N-Acetyl-D-glucosamine transport via PEP:Pyr PTS (rxn05485_c0br)
   N-Acetyl-D-glucosamine [extracellular space] + Phosphoenolpyruvate [c0br] <=> N-Acetyl-D-glucosamine 6-phosphate [c0br] + Pyruvate [c0br]
   Genes: unknown genes and (fig|6666666.1104739.peg.1022) and unknown gene

11. arbutin transport via PEP:Pyr PTS (rxn05501_c0br)
   Ursin [extracellular space] + Phosphoenolpyruvate [c0br] <=> Arbutin-6P [c0br] + Pyruvate [c0br]
   Genes: (fig|6666666.1104739.peg.1022) and (fig|6666666.1104739.peg.904) and unknown gene and (fig|6666666.1104739.peg.904) and (fig|6666666.1104739.peg.904)

12. D-sorbitol transport via PEP:Pyr PTS (rxn10184_c0br)
   Sorbitol [extracellular space] + Phosphoenolpyruvate [c0br] <=> Sorbitol 6-phosphate [c0br] + Pyruvate [c0br]
   Genes: unknown genes and (fig|6666666.1104739.peg.1022) and unknown genes

13. D-mannose transport via PEP:Pyr PTS (rxn05610_c0br)
   D-Mannose [extracellular space] + Phosphoenolpyruvate [c0br] <=> D-mannose-6-phosphate [c0br] + Pyruvate [c0br]
   Genes: unknown genes and (fig|6666666.1104739.peg.1022) and unknown genes

14. trehalose transport via PEP:Pyr PTS (rxn02005_c0br)
   TRHL [extracellular space] + Phosphoenolpyruvate [c0br] <=> Trehalose 6-phosphate [c0br] + Pyruvate [c0br]
   Genes: unknown genes and (fig|6666666.1104739.peg.1022) and unknown gene

15. Na plus Proline L symporter (rxn05221_c0br)
   L-Proline [extracellular space] + Na+ [extracellular space] <=> L-Proline [c0br] + Na+ [c0br]
   Genes: fig|6666666.1104739.peg.1154

16. Cadmium translocating P type ATPase (rxn05516_c0br), EC 3.6.3.3, 3.6.3.46, 3.A.3.-.-
   Cd2+ [c0br] + H2O [c0br] + ATP [c0br] => Cd2+ [extracellular space] + ADP [c0br] + Phosphate [c0br] + H+ [c0br]
   Genes: fig|6666666.1104739.peg.1484 or fig|6666666.1104739.peg.1371

17. H2Ot5 (rxn05319_c0br)
   H2O [c0br] => H2O [extracellular space]
   Genes: unknown gene

18. NAD(P) transhydrogenase (rxn10125_c0br), EC 1.6.1.1
   2 H+ [extracellular space] + NADH [c0br] + NADP [c0br] <=> NAD [c0br] + NADPH [c0br] + 2 H+ [c0br]
   Genes: (fig|6666666.1104739.peg.199) and unknown gene

19. Ammonia transport via diffusion (rxn05466_c0br)
   NH3 [extracellular space] <=> NH3 [c0br]
   Genes: fig|6666666.1104739.peg.1072

20. arginine/ornithine antiporter (rxn10131_c0br)
   L-Arginine [extracellular space] + Ornithine [c0br] <=> Ornithine [extracellular space] + L-Arginine [c0br]
   Genes: fig|6666666.1104739.peg.1186

21. ARGt2 (rxn05303_c0br)
   L-Arginine [extracellular space] + H+ [extracellular space] <=> L-Arginine [c0br] + H+ [c0br]
   Genes: fig|6666666.1104739.peg.1422 or fig|6666666.1104739.peg.1421

22. arginine/ornithine antiporter (rxn10131_c0lr)
   L-Arginine [extracellular space] + Ornithine [c0lr] <=> L-Arginine [c0lr] + Ornithine [extracellular space]
   Genes: fig|6666666.1104740.peg.1427 or fig|6666666.1104740.peg.1428

23. nonpolar amino acid transporting ATPase (rxn05219_c0br), EC 3.6.3.22
   L-Methionine [extracellular space] + H2O [c0br] + ATP [c0br] <=> ADP [c0br] + Phosphate [c0br] + L-Methionine [c0br] + H+ [c0br]
   Genes: (fig|6666666.1104739.peg.454 or fig|6666666.1104739.peg.736 or fig|6666666.1104739.peg.750) and (fig|6666666.1104739.peg.456 or fig|6666666.1104739.peg.738 or fig|6666666.1104739.peg.749) and unknown gene

24. zinc transport via ABC system (rxn05150_c0br), EC 3.A.1.15.-, 7.2.2.s
   Zn2+ [extracellular space] + H2O [c0br] + ATP [c0br] => Zn2+ [c0br] + ADP [c0br] + Phosphate [c0br] + H+ [c0br]
   Genes: unknown gene and (fig|6666666.1104739.peg.139) and unknown gene

25. ATP phosphohydrolase taurine importing (rxn05172_c0br), EC 3.6.3.36, 3.A.1.17.-
   Taurine [extracellular space] + H2O [c0br] + ATP [c0br] => Taurine [c0br] + ADP [c0br] + Phosphate [c0br] + H+ [c0br]
   Genes: fig|6666666.1104739.peg.1180

26. 4-aminobutyrate/glutamate antiport (rxn10136_c0br)
   L-Glutamate [extracellular space] + GABA [c0br] <=> GABA [extracellular space] + L-Glutamate [c0br]
   Genes: fig|6666666.1104739.peg.1386

27. D methionine transport via ABC system (rxn05183_c0br), EC 7.4.2.j
   D-Methionine [extracellular space] + H2O [c0br] + ATP [c0br] => D-Methionine [c0br] + ADP [c0br] + Phosphate [c0br] + H+ [c0br]
   Genes: (fig|6666666.1104739.peg.454 or fig|6666666.1104739.peg.736 or fig|6666666.1104739.peg.750) and (fig|6666666.1104739.peg.738 or fig|6666666.1104739.peg.456 or fig|6666666.1104739.peg.749) and unknown gene

28. Xanthine ion-coupled transport (rxn05202_c0br), EC 2.A.40.-.-
   XAN [extracellular space] + H+ [extracellular space] <=> H+ [c0br] + XAN [c0br]
   Genes: fig|6666666.1104739.peg.161 or fig|6666666.1104739.peg.302

29. allantoin transport in via proton symport (rxn05682_c0br)
   Allantoin [extracellular space] + H+ [extracellular space] <=> H+ [c0br] + Allantoin [c0br]
   Genes: fig|6666666.1104739.peg.1373

30. riboflavin transport in via proton symport (rxn05645_c0br)
   Riboflavin [extracellular space] + H+ [extracellular space] <=> H+ [c0br] + Riboflavin [c0br]
   Genes: fig|6666666.1104739.peg.1544

31. ATP phosphohydrolase disaccharide importing (rxn05608_c0br), EC 3.6.3.18
   Amylotriose [extracellular space] + H2O [c0br] + ATP [c0br] => Amylotriose [c0br] + ADP [c0br] + Phosphate [c0br] + H+ [c0br]
   Genes: (fig|6666666.1104739.peg.1300) and unknown genes

32. cytosine transport in via proton symport (rxn05527_c0br)
   Cytosine [extracellular space] + H+ [extracellular space] <=> Cytosine [c0br] + H+ [c0br]
   Genes: fig|6666666.1104739.peg.1373

33. Thiamine transporter (rxn09657_c0br)
   Thiamin [extracellular space] + H+ [extracellular space] <=> Thiamin [c0br] + H+ [c0br]
   Genes: fig|6666666.1104739.peg.1373

34. Maltose-ABC transport (rxn05170_c0br), EC 3.6.3.18, 3.6.3.19, 3.A.1.1.-
   H2O [c0br] + ATP [c0br] + Maltose [extracellular space] => ADP [c0br] + Phosphate [c0br] + H+ [c0br] + Maltose [c0br]
   Genes: fig|6666666.1104739.peg.1300

35. L-tryptophan transport in via proton symport (rxn05663_c0br), EC 2.A.3.1.-
   L-Tryptophan [extracellular space] + H+ [extracellular space] <=> L-Tryptophan [c0br] + H+ [c0br]
   Genes: fig|6666666.1104739.peg.1893

36. ATP phosphohydrolase ferric ion transporting (rxn05195_c0br), EC 3.6.3.30, 7.2.2.e
   fe3 [extracellular space] + H2O [c0br] + ATP [c0br] => fe3 [c0br] + ADP [c0br] + Phosphate [c0br] + H+ [c0br]
   Genes: unknown gene

37. Proton sodium antiport (rxn05209_c0br)
   H+ [c0br] + Na+ [extracellular space] <=> H+ [extracellular space] + Na+ [c0br]
   Genes: fig|6666666.1104739.peg.2 or (unknown gene and (fig|6666666.1104739.peg.69))

38. manganese transport in via proton symport (rxn05618_c0br), EC 2.A.55.-.-
   Mn2+ [extracellular space] + H+ [extracellular space] => Mn2+ [c0br] + H+ [c0br]
   Genes: fig|6666666.1104739.peg.1440

39. cobalt transport in/out via permease (no H+) (rxn10474_c0br)
   Co2+ [c0br] <=> Co2+ [extracellular space]
   Genes: fig|6666666.1104739.peg.358

40. cobalt transport in/out via permease (no H+) (rxn10474_c0lr)
   Co2+ [c0lr] <=> Co2+ [extracellular space]
   Genes: fig|6666666.1104740.peg.1951

41. L-methionine S-oxide transport via ABC system (rxn05613_c0br)
   L-Methionine S-oxide [extracellular space] + H2O [c0br] + ATP [c0br] => L-Methionine S-oxide [c0br] + ADP [c0br] + Phosphate [c0br] + H+ [c0br]
   Genes: unknown gene and (fig|6666666.1104739.peg.750 or fig|6666666.1104739.peg.736 or fig|6666666.1104739.peg.454) and (fig|6666666.1104739.peg.456 or fig|6666666.1104739.peg.738 or fig|6666666.1104739.peg.749)

42. chlorideion transport out via diffusion (rxn10473_c0br)
   Cl- [c0br] <=> Cl- [extracellular space]
   Genes: fig|6666666.1104739.peg.1303

43. chlorideion transport out via diffusion (rxn10473_c0lr)
   Cl- [extracellular space] => Cl- [c0lr]
   Genes: unknown gene

44. Mercury (Hg+2) ABC transporter (rxn10343_c0br)
   Hg2+ [c0br] + H2O [c0br] + ATP [c0br] => Hg2+ [extracellular space] + ADP [c0br] + Phosphate [c0br] + H+ [c0br]
   Genes: fig|6666666.1104739.peg.1371 or fig|6666666.1104739.peg.1484

45. D glucose transport via PEP Pyr PTS (rxn05226_c0br)
   D-Glucose [extracellular space] + Phosphoenolpyruvate [c0br] => Pyruvate [c0br] + D-glucose-6-phosphate [c0br]
   Genes: unknown gene and (fig|6666666.1104739.peg.1022) and unknown genes Closed in the default model.

46. maltohexaose transport via ABC system (rxn10174_c0br)
   Maltohexaose [extracellular space] + H2O [c0br] + ATP [c0br] => ADP [c0br] + Phosphate [c0br] + H+ [c0br] + Maltohexaose [c0br]
   Genes: fig|6666666.1104739.peg.1300

47. TYRt6 (rxn05301_c0br), EC 2.A.3.1.-
   L-Tyrosine [extracellular space] + H+ [extracellular space] <=> H+ [c0br] + L-Tyrosine [c0br]
   Genes: fig|6666666.1104739.peg.1893

48. Biotin ABC transporter (rxn05223_c0br)
   BIOT [extracellular space] + H2O [c0br] + ATP [c0br] => BIOT [c0br] + ADP [c0br] + Phosphate [c0br] + H+ [c0br]
   Genes: fig|6666666.1104739.peg.1710

49. O2 transport via diffusion (rxn05468_c0br)
   O2 [extracellular space] <=> O2 [c0br]
   Genes: unknown gene

50. Uracil permease (rxn05197_c0br), EC 2.A.40.-.-
   Uracil [extracellular space] + H+ [extracellular space] <=> H+ [c0br] + Uracil [c0br]
   Genes: fig|6666666.1104739.peg.1373

51. ATP phosphohydrolase polar amino acid importing (rxn05155_c0br), EC 3.6.3.21, 7.4.2.1
   L-Glutamine [extracellular space] + H2O [c0br] + ATP [c0br] => ADP [c0br] + Phosphate [c0br] + L-Glutamine [c0br] + H+ [c0br]
   Genes: unknown gene and (fig|6666666.1104739.peg.752) and unknown gene

52. thiamine transport via ABC system (rxn05177_c0br), EC 7.6.2.p
   H2O [c0br] + ATP [c0br] + Thiamin [extracellular space] => ADP [c0br] + Phosphate [c0br] + H+ [c0br] + Thiamin [c0br]
   Genes: (fig|6666666.1104739.peg.1527) and (fig|6666666.1104739.peg.1528) and unknown gene

53. PHEt6 (rxn05306_c0br), EC 2.A.3.1.-
   L-Phenylalanine [extracellular space] + H+ [extracellular space] <=> L-Phenylalanine [c0br] + H+ [c0br]
   Genes: (fig|6666666.1104739.peg.1893) and unknown gene

54. CO2 transporter via diffusion (rxn05467_c0br)
   CO2 [extracellular space] <=> CO2 [c0br]
   Genes: unknown gene

55. Menaquinone transport (rxn12664_c0br)
   Menaquinone 7 [extracellular space] => Menaquinone 7 [c0br]
   Genes: unknown gene

56. Tetradecanoate transport via proton symport (rxn10163_c0br)
   Myristic acid [extracellular space] + H+ [extracellular space] => Myristic acid [c0br] + H+ [c0br]
   Genes: unknown gene

57. M-diaminopimelic acid ABC transport (rxn10145_c0br), EC 7.4.2.-
   meso-2,6-Diaminopimelate [extracellular space] + H2O [c0br] + ATP [c0br] => H+ [c0br] + Phosphate [c0br] + meso-2,6-Diaminopimelate [c0br] + ADP [c0br]
   Genes: unknown gene

58. folate transport via proton simport (rxn05255_c0br)
   Folate [extracellular space] + H+ [extracellular space] => H+ [c0br] + Folate [c0br]
   Genes: unknown gene

59. sulfate transport in via proton symport (rxn05651_c0br), EC 2.A.53.-.-
   Sulfate [extracellular space] + H+ [extracellular space] => Sulfate [c0br] + H+ [c0br]
   Genes: unknown gene

60. Heme transport via ABC system (rxn05148_c0br)
   Heme [extracellular space] + ATP [c0br] + H2O [c0br] => Heme [c0br] + ADP [c0br] + Phosphate [c0br] + H+ [c0br]
   Genes: unknown gene

61. ATP-dependent permease AUS1 (rxn12860_c0br)
   Lanosterol [extracellular space] <=> Lanosterol [c0br]
   Genes: unknown gene

62. calcium transport in/out via proton antiporter (rxn05514_c0br), EC 2.A.19.-.-
   Ca2+ [extracellular space] + H+ [c0br] => Ca2+ [c0br] + H+ [extracellular space]
   Genes: unknown gene

63. spermidine transport via ABC system (rxn05175_c0br), EC 3.6.3.31
   Spermidine [extracellular space] + ATP [c0br] + H2O [c0br] => Spermidine [c0br] + H+ [c0br] + Phosphate [c0br] + ADP [c0br]
   Genes: unknown gene

64. CoA transporter (rxn10832_c0br)
   CoA [extracellular space] => CoA [c0br]
   Genes: unknown gene

65. oxidized glutathione irreversible uniport (rxn09677_c0br)
   Oxidized glutathione [extracellular space] => Oxidized glutathione [c0br]
   Genes: unknown gene

66. HISt2 (rxn05299_c0br)
   L-Histidine [extracellular space] + H+ [extracellular space] => L-Histidine [c0br] + H+ [c0br]
   Genes: unknown gene

67. Octadecanoate transport via proton symport (rxn10161_c0br)
   ocdca [extracellular space] + H+ [extracellular space] => H+ [c0br] + ocdca [c0br]
   Genes: unknown gene

68. Nucleoside transport (GTP) (rxn12663_c0br)
   GTP [extracellular space] => GTP [c0br]
   Genes: unknown gene

69. potassium transport out via proton antiport (rxn05596_c0br), EC 2.A.37.-.-
   K+ [extracellular space] + H+ [c0br] => K+ [c0br] + H+ [extracellular space]
   Genes: unknown gene

70. rxn Glucose TRANS 2 (EX_cpd00027_c0br)
   D-Glucose [extracellular space] <=> D-Glucose [c0br]

71. rxn PPi TRANS 2 (EX_cpd00012_c0br)
   PPi [extracellular space] => PPi [c0br]

72. rxn N2 TRANS 2 (EX_cpd00528_c0br)
   N2 [extracellular space] <=> N2 [c0br]

73. rxn Phosphate TRANS 2 (EX_cpd00009_c0br)
   Phosphate [extracellular space] <=> Phosphate [c0br]

74. L-methionine R-oxide transport via ABC system (rxn05614_c0lr)
   H2O [c0lr] + ATP [c0lr] + L-methionine R-oxide [extracellular space] => L-methionine R-oxide [c0lr] + ADP [c0lr] + Phosphate [c0lr] + H+ [c0lr]
   Genes: (fig|6666666.1104740.peg.697 or fig|6666666.1104740.peg.436) and (fig|6666666.1104740.peg.434 or fig|6666666.1104740.peg.698) and unknown gene

75. Lead (Pb+2) ABC transporter (rxn10344_c0lr)
   Pb [c0lr] + H2O [c0lr] + ATP [c0lr] => ADP [c0lr] + Phosphate [c0lr] + H+ [c0lr] + Pb [extracellular space]
   Genes: fig|6666666.1104740.peg.342 or fig|6666666.1104740.peg.1180 or fig|6666666.1104740.peg.1206 or fig|6666666.1104740.peg.1382

76. glycine transport in/out via proton symport (rxn05582_c0lr), EC 2.A.3.1.-
   Glycine [extracellular space] + H+ [extracellular space] <=> Glycine [c0lr] + H+ [c0lr]
   Genes: fig|6666666.1104740.peg.1874 or fig|6666666.1104740.peg.1008 or fig|6666666.1104740.peg.1492 or fig|6666666.1104740.peg.912 or fig|6666666.1104740.peg.1875

77. salicin transport via PEP:Pyr PTS (rxn05647_c0lr)
   Phosphoenolpyruvate [c0lr] + Salicin [extracellular space] <=> Salicin-6P [c0lr] + Pyruvate [c0lr]
   Genes: unknown genes and (fig|6666666.1104740.peg.1959) and unknown genes

78. D-glucosamine transport via PEP:Pyr PTS (rxn05569_c0lr)
   Phosphoenolpyruvate [c0lr] + GLUM [extracellular space] <=> D-Glucosamine phosphate [c0lr] + Pyruvate [c0lr]
   Genes: (fig|6666666.1104740.peg.1959) and unknown gene

79. D-fructose transport via PEP:Pyr PTS (rxn05560_c0lr)
   Phosphoenolpyruvate [c0lr] + D-Fructose [extracellular space] <=> D-fructose-1-phosphate [c0lr] + Pyruvate [c0lr]
   Genes: (fig|6666666.1104740.peg.1694) and (fig|6666666.1104740.peg.1959) and (fig|6666666.1104740.peg.1694) and (fig|6666666.1104740.peg.1694) and unknown gene

80. mannitol transport via PEP:Pyr PTS (rxn05617_c0lr)
   Phosphoenolpyruvate [c0lr] + D-Mannitol [extracellular space] <=> D-mannitol-1-phosphate [c0lr] + Pyruvate [c0lr]
   Genes: unknown genes and (fig|6666666.1104740.peg.1959) and unknown genes

81. maltose transport via PEP:Pyr PTS (rxn05607_c0lr)
   Phosphoenolpyruvate [c0lr] + Maltose [extracellular space] <=> maltose-6-phosphate [c0lr] + Pyruvate [c0lr]
   Genes: (fig|6666666.1104740.peg.1959) and unknown gene and (fig|6666666.1104740.peg.174) and (fig|6666666.1104740.peg.174)

82. sucrose transport via PEP:Pyr PTS (rxn05655_c0lr)
   Phosphoenolpyruvate [c0lr] + Sucrose [extracellular space] <=> 6-Phosphosucrose [c0lr] + Pyruvate [c0lr]
   Genes: (fig|6666666.1104740.peg.170) and (fig|6666666.1104740.peg.1959) and (fig|6666666.1104740.peg.170) and unknown gene

83. Galactitol transport via PEP:Pyr PTS (rxn05567_c0lr)
   Phosphoenolpyruvate [c0lr] + Dulcose [extracellular space] <=> Galactitol 1-phosphate [c0lr] + Pyruvate [c0lr]
   Genes: unknown genes and (fig|6666666.1104740.peg.1959) and unknown gene

84. N-Acetyl-D-glucosamine transport via PEP:Pyr PTS (rxn05485_c0lr)
   Phosphoenolpyruvate [c0lr] + N-Acetyl-D-glucosamine [extracellular space] <=> Pyruvate [c0lr] + N-Acetyl-D-glucosamine 6-phosphate [c0lr]
   Genes: unknown gene and (fig|6666666.1104740.peg.1959) and unknown genes

85. arbutin transport via PEP:Pyr PTS (rxn05501_c0lr)
   Phosphoenolpyruvate [c0lr] + Ursin [extracellular space] <=> Arbutin-6P [c0lr] + Pyruvate [c0lr]
   Genes: unknown genes and (fig|6666666.1104740.peg.1959) and unknown genes

86. D-sorbitol transport via PEP:Pyr PTS (rxn10184_c0lr)
   Phosphoenolpyruvate [c0lr] + Sorbitol [extracellular space] <=> Sorbitol 6-phosphate [c0lr] + Pyruvate [c0lr]
   Genes: unknown genes and (fig|6666666.1104740.peg.1959) and unknown gene and (fig|6666666.1104740.peg.1862)

87. D-mannose transport via PEP:Pyr PTS (rxn05610_c0lr)
   Phosphoenolpyruvate [c0lr] + D-Mannose [extracellular space] <=> D-mannose-6-phosphate [c0lr] + Pyruvate [c0lr]
   Genes: fig|6666666.1104740.peg.1757 or (unknown gene and (fig|6666666.1104740.peg.1959) and (fig|6666666.1104740.peg.1756) and (fig|6666666.1104740.peg.1755 or fig|6666666.1104740.peg.1753 or fig|6666666.1104740.peg.1754) and (fig|6666666.1104740.peg.1755 or fig|6666666.1104740.peg.1754))

88. trehalose transport via PEP:Pyr PTS (rxn02005_c0lr)
   Phosphoenolpyruvate [c0lr] + TRHL [extracellular space] <=> Trehalose 6-phosphate [c0lr] + Pyruvate [c0lr]
   Genes: unknown genes and (fig|6666666.1104740.peg.1959) and unknown gene

89. Cadmium translocating P type ATPase (rxn05516_c0lr), EC 3.6.3.3, 3.6.3.46, 3.A.3.-.-
   Cd2+ [c0lr] + H2O [c0lr] + ATP [c0lr] => ADP [c0lr] + Phosphate [c0lr] + H+ [c0lr] + Cd2+ [extracellular space]
   Genes: fig|6666666.1104740.peg.1180 or fig|6666666.1104740.peg.342 or fig|6666666.1104740.peg.1382 or fig|6666666.1104740.peg.1206

90. ATP phosphohydrolase glycerol 3 phosphate importing (rxn05158_c0lr), EC 3.6.3.20, 7.6.2.j
   Glycerol-3-phosphate [extracellular space] + H2O [c0lr] + ATP [c0lr] => ADP [c0lr] + Phosphate [c0lr] + H+ [c0lr] + Glycerol-3-phosphate [c0lr]
   Genes: fig|6666666.1104740.peg.428 or fig|6666666.1104740.peg.429

91. H2Ot5 (rxn05319_c0lr)
   H2O [c0lr] <=> H2O [extracellular space]
   Genes: unknown gene

92. Ammonia transport via diffusion (rxn05466_c0lr)
   NH3 [extracellular space] <=> NH3 [c0lr]
   Genes: fig|6666666.1104740.peg.1935

93. phosphate transporting ATPase (rxn05145_c0lr), EC 3.6.3.27, 3.A.1.7.-, 7.3.2.1
   H2O [c0lr] + ATP [c0lr] + Phosphate [extracellular space] => ADP [c0lr] + 2 Phosphate [c0lr] + H+ [c0lr]
   Genes: unknown gene and (fig|6666666.1104740.peg.1887) and unknown genes Closed in the default model.

94. nonpolar amino acid transporting ATPase (rxn05219_c0lr), EC 3.6.3.22
   H2O [c0lr] + ATP [c0lr] + L-Methionine [extracellular space] => L-Methionine [c0lr] + ADP [c0lr] + Phosphate [c0lr] + H+ [c0lr]
   Genes: (fig|6666666.1104740.peg.698 or fig|6666666.1104740.peg.434) and unknown gene and (fig|6666666.1104740.peg.697 or fig|6666666.1104740.peg.436)

95. zinc transport via ABC system (rxn05150_c0lr), EC 3.A.1.15.-, 7.2.2.s
   H2O [c0lr] + ATP [c0lr] + Zn2+ [extracellular space] => Zn2+ [c0lr] + ADP [c0lr] + Phosphate [c0lr] + H+ [c0lr]
   Genes: unknown genes and (fig|6666666.1104740.peg.147)

96. D serine transport via proton symport (rxn05649_c0lr), EC 2.A.3.1.-
   D-Serine [extracellular space] + H+ [extracellular space] <=> D-Serine [c0lr] + H+ [c0lr]
   Genes: fig|6666666.1104740.peg.1492 or fig|6666666.1104740.peg.912 or fig|6666666.1104740.peg.1008 or fig|6666666.1104740.peg.1875 or fig|6666666.1104740.peg.1874

97. SERt2 (rxn05307_c0lr), EC 2.A.42.-.-
   L-Serine [extracellular space] + H+ [extracellular space] <=> L-Serine [c0lr] + H+ [c0lr]
   Genes: fig|6666666.1104740.peg.1874 or fig|6666666.1104740.peg.1492 or fig|6666666.1104740.peg.1008 or fig|6666666.1104740.peg.912 or fig|6666666.1104740.peg.1875

98. D methionine transport via ABC system (rxn05183_c0lr), EC 7.4.2.j
   H2O [c0lr] + ATP [c0lr] + D-Methionine [extracellular space] => D-Methionine [c0lr] + ADP [c0lr] + Phosphate [c0lr] + H+ [c0lr]
   Genes: unknown gene and (fig|6666666.1104740.peg.434 or fig|6666666.1104740.peg.698) and (fig|6666666.1104740.peg.436 or fig|6666666.1104740.peg.697)

99. Xanthine ion-coupled transport (rxn05202_c0lr), EC 2.A.40.-.-
   H+ [extracellular space] + XAN [extracellular space] <=> H+ [c0lr] + XAN [c0lr]
   Genes: fig|6666666.1104740.peg.1191

100. allantoin transport in via proton symport (rxn05682_c0lr)
   H+ [extracellular space] + Allantoin [extracellular space] <=> Allantoin [c0lr] + H+ [c0lr]
   Genes: fig|6666666.1104740.peg.568

101. riboflavin transport in via proton symport (rxn05645_c0lr)
   H+ [extracellular space] + Riboflavin [extracellular space] <=> H+ [c0lr] + Riboflavin [c0lr]
   Genes: fig|6666666.1104740.peg.866

102. D alanine transport via proton symport (rxn05494_c0lr), EC 2.A.3.1.-
   D-Alanine [extracellular space] + H+ [extracellular space] <=> H+ [c0lr] + D-Alanine [c0lr]
   Genes: fig|6666666.1104740.peg.1875 or fig|6666666.1104740.peg.1008 or fig|6666666.1104740.peg.1492 or fig|6666666.1104740.peg.912 or fig|6666666.1104740.peg.1874 or (unknown gene and (fig|6666666.1104740.peg.1875 or fig|6666666.1104740.peg.1008 or fig|6666666.1104740.peg.1492 or fig|6666666.1104740.peg.912 or fig|6666666.1104740.peg.1874))

103. cytosine transport in via proton symport (rxn05527_c0lr)
   H+ [extracellular space] + Cytosine [extracellular space] <=> H+ [c0lr] + Cytosine [c0lr]
   Genes: fig|6666666.1104740.peg.568

104. Thiamine transporter (rxn09657_c0lr)
   H+ [extracellular space] + Thiamin [extracellular space] <=> Thiamin [c0lr] + H+ [c0lr]
   Genes: fig|6666666.1104740.peg.568

105. L-lysine reversible transport via proton symport (rxn09674_c0lr)
   L-Lysine [extracellular space] + H+ [extracellular space] <=> L-Lysine [c0lr] + H+ [c0lr]
   Genes: fig|6666666.1104740.peg.397

106. ATP phosphohydrolase ferric ion transporting (rxn05195_c0lr), EC 3.6.3.30, 7.2.2.e
   H2O [c0lr] + ATP [c0lr] + fe3 [extracellular space] => fe3 [c0lr] + ADP [c0lr] + Phosphate [c0lr] + H+ [c0lr]
   Genes: unknown gene

107. Proton sodium antiport (rxn05209_c0lr)
   H+ [c0lr] + Na+ [extracellular space] <=> Na+ [c0lr] + H+ [extracellular space]
   Genes: fig|6666666.1104740.peg.97

108. manganese transport in via proton symport (rxn05618_c0lr), EC 2.A.55.-.-
   Mn2+ [extracellular space] + H+ [extracellular space] => Mn2+ [c0lr] + H+ [c0lr]
   Genes: fig|6666666.1104740.peg.865

109. L-methionine S-oxide transport via ABC system (rxn05613_c0lr)
   H2O [c0lr] + ATP [c0lr] + L-Methionine S-oxide [extracellular space] => L-Methionine S-oxide [c0lr] + ADP [c0lr] + Phosphate [c0lr] + H+ [c0lr]
   Genes: (fig|6666666.1104740.peg.697 or fig|6666666.1104740.peg.436) and (fig|6666666.1104740.peg.698 or fig|6666666.1104740.peg.434) and unknown gene

110. Mercury (Hg+2) ABC transporter (rxn10343_c0lr)
   Hg2+ [c0lr] + H2O [c0lr] + ATP [c0lr] => ADP [c0lr] + Phosphate [c0lr] + H+ [c0lr] + Hg2+ [extracellular space]
   Genes: fig|6666666.1104740.peg.1206 or fig|6666666.1104740.peg.1382 or fig|6666666.1104740.peg.342 or fig|6666666.1104740.peg.1180

111. D glucose transport via PEP Pyr PTS (rxn05226_c0lr)
   D-Glucose [extracellular space] + Phosphoenolpyruvate [c0lr] => Pyruvate [c0lr] + D-glucose-6-phosphate [c0lr]
   Genes: unknown genes and (fig|6666666.1104740.peg.1959) and unknown gene) or ((fig|6666666.1104740.peg.174) and (fig|6666666.1104740.peg.174)) Closed in the default model.

112. Hypoxanthine ion-coupled transport (rxn05201_c0lr)
   HYXN [extracellular space] + H+ [extracellular space] <=> H+ [c0lr] + HYXN [c0lr]
   Genes: fig|6666666.1104740.peg.561

113. Biotin ABC transporter (rxn05223_c0lr)
   H2O [c0lr] + ATP [c0lr] + BIOT [extracellular space] => BIOT [c0lr] + ADP [c0lr] + Phosphate [c0lr] + H+ [c0lr]
   Genes: fig|6666666.1104740.peg.69

114. O2 transport via diffusion (rxn05468_c0lr)
   O2 [extracellular space] <=> O2 [c0lr]
   Genes: unknown gene

115. Uracil permease (rxn05197_c0lr), EC 2.A.40.-.-
   H+ [extracellular space] + Uracil [extracellular space] <=> H+ [c0lr] + Uracil [c0lr]
   Genes: fig|6666666.1104740.peg.568

116. Potassium uptake (rxn05206_c0lr), EC 1.A.1.-.-
   K+ [extracellular space] <=> K+ [c0lr]
   Genes: fig|6666666.1104740.peg.932

117. thiamine transport via ABC system (rxn05177_c0lr), EC 7.6.2.p
   H2O [c0lr] + ATP [c0lr] + Thiamin [extracellular space] => ADP [c0lr] + Phosphate [c0lr] + H+ [c0lr] + Thiamin [c0lr]
   Genes: (fig|6666666.1104740.peg.1799) and (fig|6666666.1104740.peg.1800) and unknown gene

118. cellobiose transport via PEP:Pyr PTS (rxn05518_c0lr)
   Phosphoenolpyruvate [c0lr] + CELB [extracellular space] => Pyruvate [c0lr] + cellobiose 6-phoshate [c0lr]
   Genes: ((fig|6666666.1104740.peg.404 or fig|6666666.1104740.peg.374) and (fig|6666666.1104740.peg.372 or fig|6666666.1104740.peg.1521)) or fig|6666666.1104740.peg.403 or fig|6666666.1104740.peg.373 Closed in the default model.

119. CO2 transporter via diffusion (rxn05467_c0lr)
   CO2 [extracellular space] <=> CO2 [c0lr]
   Genes: unknown gene

120. oligopeptide transporting ATPase (rxn05539_c0lr), EC 3.6.3.23, 3.A.1.5.-
   Cys-Gly [extracellular space] + H2O [c0lr] + ATP [c0lr] => Phosphate [c0lr] + Cys-Gly [c0lr] + H+ [c0lr] + ADP [c0lr]
   Genes: unknown gene

121. folate transport via proton simport (rxn05255_c0lr)
   H+ [extracellular space] + Folate [extracellular space] => H+ [c0lr] + Folate [c0lr]
   Genes: unknown gene

122. Gly-Leu ABC transporters (rxn12849_c0lr), EC 3.A.1.5.-
   Gly-Leu [extracellular space] + ATP [c0lr] + H2O [c0lr] => Gly-Leu [c0lr] + Phosphate [c0lr] + H+ [c0lr] + ADP [c0lr]
   Genes: unknown gene

123. CoA transporter (rxn10832_c0lr)
   CoA [extracellular space] => CoA [c0lr]
   Genes: unknown gene

124. oxidized glutathione irreversible uniport (rxn09677_c0lr)
   Oxidized glutathione [extracellular space] => Oxidized glutathione [c0lr]
   Genes: unknown gene

125. Heme transport via ABC system (rxn05148_c0lr)
   ATP [c0lr] + Heme [extracellular space] + H2O [c0lr] => Heme [c0lr] + ADP [c0lr] + H+ [c0lr] + Phosphate [c0lr]
   Genes: unknown gene Closed in the default model.

126. L-valine transport in via proton symport (rxn05669_c0lr)
   L-Valine [extracellular space] + H+ [extracellular space] => L-Valine [c0lr] + H+ [c0lr]
   Genes: unknown gene

127. calcium transport in/out via proton antiporter (rxn05514_c0lr), EC 2.A.19.-.-
   Ca2+ [extracellular space] => Ca2+ [c0lr]
   Genes: unknown gene

128. Branched chain amino acid:H+ symporter (Isoleucine) (rxn05244_c0lr)
   L-Isoleucine [extracellular space] + H+ [extracellular space] => H+ [c0lr] + L-Isoleucine [c0lr]
   Genes: unknown gene

129. L-tryptophan transport in via proton symport (rxn05663_c0lr), EC 2.A.3.1.-
   L-Tryptophan [extracellular space] + H+ [extracellular space] => L-Tryptophan [c0lr] + H+ [c0lr]
   Genes: unknown gene

130. Menaquinone transport (rxn12664_c0lr)
   Menaquinone 7 [extracellular space] => Menaquinone 7 [c0lr]
   Genes: unknown gene

131. sulfate transport in via proton symport (rxn05651_c0lr), EC 2.A.53.-.-
   Sulfate [extracellular space] + H+ [extracellular space] => Sulfate [c0lr] + H+ [c0lr]
   Genes: unknown gene

132. Gly-Phe ABC transporters (rxn12850_c0lr), EC 3.A.1.5.-
   Gly-Phe [extracellular space] + H2O [c0lr] + ATP [c0lr] => ADP [c0lr] + H+ [c0lr] + Phosphate [c0lr] + Gly-Phe [c0lr]
   Genes: unknown gene

133. spermidine transport via ABC system (rxn05175_c0lr), EC 3.6.3.31
   H2O [c0lr] + ATP [c0lr] + Spermidine [extracellular space] => Spermidine [c0lr] + ADP [c0lr] + H+ [c0lr] + Phosphate [c0lr]
   Genes: unknown gene

134. TYRt6 (rxn05301_c0lr), EC 2.A.3.1.-
   H+ [extracellular space] + L-Tyrosine [extracellular space] => H+ [c0lr] + L-Tyrosine [c0lr]
   Genes: unknown gene

135. NADH dehydrogenase (demethylmenaquinone-8 & 2.8 protons) (rxn10124_c0lr), EC 1.6.5.3
   NAD [c0lr] + 2.8 H+ [extracellular space] + 2-Demethylmenaquinol 8 [c0lr] => 2-Demethylmenaquinone 8 [c0lr] + NADH [c0lr] + 3.8 H+ [c0lr]
   Genes: unknown gene

136. Octadecanoate transport via proton symport (rxn10161_c0lr)
   H+ [extracellular space] + ocdca [extracellular space] => H+ [c0lr] + ocdca [c0lr]
   Genes: unknown gene

137. rxn Glucose TRANS 2 (EX_cpd00027_c0lr)
   D-Glucose [extracellular space] <=> D-Glucose [c0lr]

138. rxn H2S TRANS 2 (EX_cpd00239_c0lr)
   H2S [extracellular space] <=> H2S [c0lr]

139. rxn cpd00009 TRANS 2 (EX_cpd00009_c0lr)
   Phosphate [extracellular space] <=> Phosphate [c0lr]

140. rxn N2 TRANS 2 (EX_cpd00528_c0lr)
   N2 [extracellular space] <=> N2 [c0lr]

141. rxn CELB TRANS 2 (rxn_CELB_TRANS_2lr)
   CELB [extracellular space] => CELB [c0lr] Closed in the default model.

142. Community_biomass (Bio1)
   0.5 Biomass [c0br] + 0.5 Biomass [c0lr] => Biomass [cytosol]

143. Copper transport via ABC system (rxn10481_c0br)
   Cu2+ [extracellular space] + H2O [c0br] + ATP [c0br] => Cu2+ [c0br] + ADP [c0br] + Phosphate [c0br] + H+ [c0br]
   Genes: fig|6666666.1104739.peg.1484 or fig|6666666.1104739.peg.1371

144. Copper transporting ATPase (rxn05528_c0br), EC 3.6.3.-, 3.6.3.4, 3.A.3.-.-
   H2O [c0br] + ATP [c0br] + Cu2+ [c0br] => ADP [c0br] + Phosphate [c0br] + Cu2+ [extracellular space] + H+ [c0br]
   Genes: fig|6666666.1104739.peg.1371 or fig|6666666.1104739.peg.1484

145. Copper transport via ABC system (rxn10481_c0lr)
   H2O [c0lr] + ATP [c0lr] + Cu2+ [extracellular space] => Cu2+ [c0lr] + ADP [c0lr] + Phosphate [c0lr] + H+ [c0lr]
   Genes: fig|6666666.1104740.peg.1382 or fig|6666666.1104740.peg.1206 or fig|6666666.1104740.peg.1180 or fig|6666666.1104740.peg.342

146. Copper transporting ATPase (rxn05528_c0lr), EC 3.6.3.-, 3.6.3.4, 3.A.3.-.-
   H2O [c0lr] + ATP [c0lr] + Cu2+ [c0lr] => ADP [c0lr] + Phosphate [c0lr] + Cu2+ [extracellular space] + H+ [c0lr]
   Genes: fig|6666666.1104740.peg.1180 or fig|6666666.1104740.peg.342 or fig|6666666.1104740.peg.1382 or fig|6666666.1104740.peg.1206

147. Mg2 plus importing ATPase (rxn10571_c0br), EC 3.6.3.2, 7.2.2.m
   Mg [extracellular space] + H2O [c0br] + ATP [c0br] => Mg [c0br] + ADP [c0br] + Phosphate [c0br] + H+ [c0br]
   Genes: unknown gene

148. magnesium transport in/out via permease (no H+) (rxn05616_c0br), EC 1.A.35.-.-
   Mg [c0br] <=> Mg [extracellular space]
   Genes: fig|6666666.1104739.peg.358

149. Mg2 plus importing ATPase (rxn10571_c0lr), EC 3.6.3.2, 7.2.2.m
   H2O [c0lr] + ATP [c0lr] + Mg [extracellular space] => Mg [c0lr] + ADP [c0lr] + Phosphate [c0lr] + H+ [c0lr]
   Genes: unknown gene

150. magnesium transport in/out via permease (no H+) (rxn05616_c0lr), EC 1.A.35.-.-
   Mg [c0lr] <=> Mg [extracellular space]
   Genes: fig|6666666.1104740.peg.1951

Genes: fig|6666666.1104739.peg.738, fig|6666666.1104739.peg.456, fig|6666666.1104739.peg.749, fig|6666666.1104739.peg.750, fig|6666666.1104739.peg.454, fig|6666666.1104739.peg.736, fig|6666666.1104739.peg.1484, fig|6666666.1104739.peg.1371, fig|6666666.1104739.peg.904, fig|6666666.1104739.peg.1022, fig|6666666.1104739.peg.1154, fig|6666666.1104739.peg.199, fig|6666666.1104739.peg.1072, fig|6666666.1104739.peg.1186, fig|6666666.1104739.peg.139, fig|6666666.1104739.peg.1180, fig|6666666.1104739.peg.1386, fig|6666666.1104739.peg.1422, fig|6666666.1104739.peg.1421, fig|6666666.1104739.peg.161, fig|6666666.1104739.peg.302, fig|6666666.1104739.peg.1373, fig|6666666.1104739.peg.1544, fig|6666666.1104739.peg.1300, fig|6666666.1104739.peg.1893, fig|6666666.1104739.peg.2, fig|6666666.1104739.peg.69, fig|6666666.1104739.peg.1440, fig|6666666.1104739.peg.358, fig|6666666.1104739.peg.1303, fig|6666666.1104739.peg.1710, fig|6666666.1104739.peg.752, fig|6666666.1104739.peg.1527, fig|6666666.1104739.peg.1528, fig|6666666.1104740.peg.697, fig|6666666.1104740.peg.436, fig|6666666.1104740.peg.434, fig|6666666.1104740.peg.698, fig|6666666.1104740.peg.342, fig|6666666.1104740.peg.1180, fig|6666666.1104740.peg.1206, fig|6666666.1104740.peg.1382, fig|6666666.1104740.peg.1874, fig|6666666.1104740.peg.1008, fig|6666666.1104740.peg.1492, fig|6666666.1104740.peg.912, fig|6666666.1104740.peg.1875, fig|6666666.1104740.peg.1959, fig|6666666.1104740.peg.1694, fig|6666666.1104740.peg.428, fig|6666666.1104740.peg.429, fig|6666666.1104740.peg.1935, fig|6666666.1104740.peg.1427, fig|6666666.1104740.peg.1428, fig|6666666.1104740.peg.174, fig|6666666.1104740.peg.1887, fig|6666666.1104740.peg.147, fig|6666666.1104740.peg.170, fig|6666666.1104740.peg.1191, fig|6666666.1104740.peg.568, fig|6666666.1104740.peg.866, fig|6666666.1104740.peg.1862, fig|6666666.1104740.peg.1757, fig|6666666.1104740.peg.1756, fig|6666666.1104740.peg.1755, fig|6666666.1104740.peg.1753, fig|6666666.1104740.peg.1754, fig|6666666.1104740.peg.397, fig|6666666.1104740.peg.97, fig|6666666.1104740.peg.865, fig|6666666.1104740.peg.1951, fig|6666666.1104740.peg.561, fig|6666666.1104740.peg.69, fig|6666666.1104740.peg.932, fig|6666666.1104740.peg.1799, fig|6666666.1104740.peg.1800, fig|6666666.1104740.peg.404, fig|6666666.1104740.peg.374, fig|6666666.1104740.peg.372, fig|6666666.1104740.peg.1521, fig|6666666.1104740.peg.403, fig|6666666.1104740.peg.373